Anthocyanin biosynthesis in Lactiplantibacillus plantarum
Subsystem of Lactobacillus plantarum strain MHO2.5 (Tjmoutinho/Lactobacillus), a genome-scale metabolic model of Lactiplantibacillus plantarum. It holds 6 reactions and 1 gene.
The model file names no subsystems; reactions are grouped by the subsystem or pathway that their identifiers have in BiGG, VMH, KEGG or MetaCyc, so a group may be only a fragment of its pathway.

- 4-Coumaroyl-CoA + Pelargonin ⇌ CoA + Pelargonidin 3-O-beta-D-glucoside 5-O-(6-coumaroyl-beta-D-glucoside) in the cytosol. hydroxycinnamoyl-CoA:anthocyanidin 3,5-diglucoside 5-O-glucoside-6'''-O-hydroxycinnamoyltransferase (EC 2.3.1.153), encoded by 1590_._337_._peg_._3245.
- Caffeoyl-CoA + Cyanin ⇌ CoA + Cyanidin 3-glucoside 5-caffeoylglucoside in the cytosol. hydroxycinnamoyl-CoA:anthocyanidin 3,5-diglucoside 5-O-glucoside-6'''-O-hydroxycinnamoyltransferase (EC 2.3.1.153), encoded by 1590_._337_._peg_._3245.
- Caffeoyl-CoA + Delphin ⇌ CoA + Delphinidin 3-glucoside 5-caffoyl-glucoside in the cytosol. hydroxycinnamoyl-CoA:anthocyanidin 3,5-diglucoside 5-O-glucoside-6'''-O-hydroxycinnamoyltransferase (EC 2.3.1.153), encoded by 1590_._337_._peg_._3245.
- 4-Coumaroyl-CoA + Delphin ⇌ CoA + Delphinidin 3-O-beta-D-glucoside 5-O-(6-coumaroyl-beta-D-glucoside) in the cytosol. hydroxycinnamoyl-CoA:anthocyanidin 3,5-diglucoside 5-O-glucoside-6'''-O-hydroxycinnamoyltransferase (EC 2.3.1.153), encoded by 1590_._337_._peg_._3245.
- Caffeoyl-CoA + Pelargonin ⇌ CoA + Pelargonidin 3-glucoside 5-caffeoylglucoside in the cytosol. hydroxycinnamoyl-CoA:anthocyanidin 3,5-diglucoside 5-O-glucoside-6'''-O-hydroxycinnamoyltransferase (EC 2.3.1.153), encoded by 1590_._337_._peg_._3245.
- 4-Coumaroyl-CoA + Cyanin ⇌ CoA + Cyanidin 3-O-beta-D-glucoside 5-O-(6-coumaroyl-beta-D-glucoside) in the cytosol. hydroxycinnamoyl-CoA:anthocyanidin 3,5-diglucoside 5-O-glucoside-6'''-O-hydroxycinnamoyltransferase (EC 2.3.1.153), encoded by 1590_._337_._peg_._3245.